504.11 (emmamglass/Bacterial_Pathogens_GENRE_Database): Propanoate metabolism
Organism: Kingella kingae
5 reactions and 6 genes.
The model file names no subsystems; reactions are grouped by the subsystem or pathway that their identifiers have in BiGG, VMH, KEGG or MetaCyc, so a group may be only a fragment of its pathway.
Identifiers like kki:KKKWG1_1902 are KEGG genes, often of other species, which seem to stand in for this genome's matching genes.

1. ATP:propanoate phosphotransferase, EC 2.7.2.1, 2.7.2.15
   Propionate + ATP <-> Propionyl phosphate + ADP  (cytosol)
   Genes: kki:KKKWG1_1902 or achr:C2U31_11105

2. PTAALT-RXN, EC 2.3.1.-, 2.3.1.222, 2.3.1.8
   Propionyl-CoA + Phosphate <-> CoA + Propionyl phosphate  (cytosol)
   Genes: kki:KKKWG1_0703

3. 2-Methylisocitrate Dehydratase, EC 4.2.1.99
   cis-2-Methylaconitate + H2O <-> Methylisocitrate  (cytosol)
   Genes: kki:KKKWG1_1947

4. 2-Hydroxybutyrate:NAD+ oxidoreductase, EC 1.1.1.27
   2-Hydroxybutyrate + NAD <-> NADH + H+ + 2-Oxobutyrate  (cytosol)
   Genes: kki:KKKWG1_0293

5. Propanoate:CoA ligase (ADP-forming), EC 6.2.1.13
   Propionate + ATP + CoA <-> ADP + Phosphate + Propionyl-CoA  (cytosol)
   Genes: mpd:MCP_0449